One subsystem of Nostoc-punctiforme (paromita98/RECONSTRUCTION-OF-GENOME-SCALE-METABOLIC-MODEL), a genome-scale metabolic model of Nostoc punctiforme: 3 reactions and 4 genes.

1. (R)-Lactaldehyde:NAD+ 2-oxidoreductase, EC 1.2.1.47
   H2O + NAD + D-Lactaldehyde => 2 H+ + NADH + D-Lactate  (cytosol)
   Genes: NC_010628_1_1438448_1439881 or NC_010628_1_5750450_5749086
   KEGG R01735; MetaNetX MNXR101019

2. (R)-Lactate:ferricytochrome-c 2-oxidoreductase, EC 1.1.2.4
   2 Cytochrome c3+ + D-Lactate => 2 H+ + Pyruvate + 2 Cytochrome c2+  (cytosol)
   Genes: NC_010628_1_7580024_7578573

3. (R)-Lactaldehyde:NAD+ oxidoreductase, EC 1.1.1.21, 1.1.1.139
   NAD + D-Lactaldehyde <=> H+ + NADH + 2-Oxopropanal  (cytosol)
   Genes: NC_010628_1_2990710_2989949
   KEGG R02527; MetaNetX MNXR101008

Genes: NC_010628_1_7580024_7578573, NC_010628_1_1438448_1439881, NC_010628_1_5750450_5749086, NC_010628_1_2990710_2989949

Subsystem: methylglyoxal degradation VI